"Glycine, serine and threonine metabolism" in an organism or community that the file does not name
Subsystem of iCbes, Genome-scale metabolic model of Cladicellulosiruptor bescii (zhanglab/GEM-iCbes), a genome-scale metabolic model of an organism or community that the file does not name. It holds 12 reactions and 15 genes.

1. Acetyl-CoA:glycine C-acetyltransferase, EC 2.3.1.29
   Acetyl-CoA + Glycine ⇌ CoA + L-2-Amino-3-oxobutanoic acid  (cytosol)
   Genes: Athe_2207

2. ATP:L-aspartate 4-phosphotransferase, EC 2.7.2.4
   ATP + L-Aspartate ⇌ ADP + 4-Phospho-L-aspartate  (cytosol)
   Genes: Athe_1961

3. L-Aspartate-4-semialdehyde:NADP+ oxidoreductase (phosphorylating), EC 1.2.1.11
   NADP+ + Orthophosphate + L-Aspartate 4-semialdehyde ⇌ NADPH + H+ + 4-Phospho-L-aspartate  (cytosol)
   Genes: Athe_1135

4. O-phospho-L-serine phosphohydrolase, EC 3.1.3.3
   H2O + O-Phospho-L-serine (Pser) ⇌ Orthophosphate + L-Serine  (cytosol)
   Genes: Athe_1322

5. 5,10-Methylenetetrahydrofolate:glycine hydroxymethyltransferase, EC 2.1.2.1
   H2O + Glycine + 5,10-Methylenetetrahydrofolate ⇌ L-Serine + Tetrahydrofolate  (cytosol)
   Genes: Athe_1060

6. L-serine hydro-lyase [adding 1-C-(indol-3-yl)glycerol 3-phosphate, EC 4.2.1.20
   L-Serine + Indoleglycerol phosphate → H2O + L-Tryptophan + D-Glyceraldehyde 3-phosphate  (cytosol)
   Genes: (Athe_0031 or Athe_1691) and Athe_1690
   Evidence: PMID 19387555, 11756459

7. ATP:(R)-glycerate 3-phosphotransferase, EC 2.7.1.31
   ATP + D-Glycerate ⇌ ADP + H+ + 3-Phospho-D-glycerate  (cytosol)
   Genes: Athe_2071

8. 3-Phospho-D-glycerate:NAD+ 2-oxidoreductase, EC 1.1.1.95
   NAD+ + 3-Phospho-D-glycerate ⇌ NADH + H+ + 3-Phosphonooxypyruvate  (cytosol)
   Genes: Athe_1994 or Athe_2125

9. 3-Phosphoserine:2-oxoglutarate aminotransferase, EC 2.6.1.52
   2-Oxoglutarate + O-Phospho-L-serine (Pser) ⇌ L-Glutamate + 3-Phosphonooxypyruvate  (cytosol)
   Genes: Athe_2126

10. ATP:L-homoserine O-phosphotransferase, EC 2.7.1.39
   ATP + L-Homoserine ⇌ ADP + H+ + O-Phospho-L-homoserine  (cytosol)
   Genes: Athe_1960

11. O-phospho-L-homoserine phosphate-lyase (adding water, EC 4.2.3.1
   H2O + O-Phospho-L-homoserine ⇌ Orthophosphate + L-Threonine  (cytosol)
   Genes: Athe_0655

12. L-homoserine:NADP+ oxidoreductase, EC 1.1.1.3
   NADP+ + L-Homoserine ⇌ NADPH + H+ + L-Aspartate 4-semialdehyde  (cytosol)
   Genes: Athe_1959

Genes: Athe_2207, Athe_1961, Athe_1322, Athe_1060, Athe_0655, Athe_1994, Athe_2125, Athe_2071, Athe_1960, Athe_1959, Athe_1135, Athe_0031, Athe_1691, Athe_1690, Athe_2126